Pathway: RNA degradation - Xanthomonas citri pv. citri NT17
KEGG pathway xcn03018
Organism: Xanthomonas citri pv. citri NT17 (Prokaryotes > Bacteria > other Gammaproteobacteria > Xanthomonas)
Projected from a reference pathway through KEGG orthologs, so not all of it need apply to this organism.
Class: Genetic Information Processing > Folding, sorting and degradation

Genes:
J169_00610: NTP pyrophosphohydrolase including oxidative damage repair enzymes [K08311; EC 3.6.1.-]
J169_02268: RNAse E [K08300; EC 3.1.26.12]
J169_04004: Superfamily II DNA and RNA helicase [K03732; EC 5.6.2.7]
J169_01870: enolase [K01689; EC 4.2.1.11]
J169_02861: polyribonucleotide nucleotidyltransferase [K00962; EC 2.7.7.8]
J169_03793: Superfamily II DNA and RNA helicase [K11927; EC 5.6.2.7]
J169_00561: Superfamily II DNA and RNA helicase [K11927; EC 5.6.2.7]
J169_01715: RNAse R [K12573; EC 3.1.13.1]
J169_02993: ATP-dependent RNA helicase CsdA [K05592; EC 5.6.2.7]
J169_03304: ATP-dependent DNA helicase RecQ [K03654; EC 5.6.2.4]
J169_04006: transcription termination factor Rho [K03628]
J169_01668: chaperone protein DnaK [K04043]
J169_00660: chaperonin GroL [K04077; EC 5.6.1.7]
J169_01887: RNA-binding protein Hfq [K03666]
J169_01163: polyphosphate kinase 1 [K00937; EC 2.7.4.1]
J169_01063: transcriptional regulator [K22468; EC 2.7.4.34]
J169_01937: poly(A) polymerase [K00970; EC 2.7.7.19]
